A KEGG organism pathway
Organism: Halomonas sp. M1 (Prokaryotes > Bacteria > other Gammaproteobacteria > Halomonas)
Projected from a reference pathway through KEGG orthologs, so not all of it need apply to this organism.
Only part of this genome's gene assignments is listed here.

[Genes]
  ligB (P8S55_11625): DNA ligase (NAD+) [K01972; EC 6.5.1.2]
  ligA (P8S55_15075): DNA ligase (NAD+) [K01972; EC 6.5.1.2]
  dnaB (P8S55_16355): replicative DNA helicase [K02314; EC 5.6.2.3]
  dnaG (P8S55_15555): DNA primase [K02316; EC 2.7.7.101]
  polA (P8S55_08190): DNA polymerase I [K02335; EC 2.7.7.7]
  dnaE (P8S55_14035): DNA polymerase III subunit alpha [K02337; EC 2.7.7.7]
  dnaN (P8S55_11355): DNA polymerase III subunit beta [K02338; EC 2.7.7.7]
  holA (P8S55_00920): DNA polymerase III subunit delta [K02340; EC 2.7.7.7]
  dnaX (P8S55_16975): DNA polymerase III subunit gamma/tau [K02343; EC 2.7.7.7]
  ssb (P8S55_12040): single-strand DNA-binding protein [K03111]
  rnhA (P8S55_01815): ribonuclease HI [K03469; EC 3.1.26.4]
  rnhB (P8S55_14030): ribonuclease HII [K03470; EC 3.1.26.4]

The pathway described above: DNA replication - Halomonas sp. M1
KEGG pathway hamz03030
Class: Genetic Information Processing > Replication and repair
